AGORA2 Enterococcus faecium PC4 1: Nucleotide interconversion
Organism: Enterococcus faecium PC4 1
64 reactions and 52 genes.

- AMP + ATP <=> 2 ADP in the cytosol. Adenylate Kinase (EC 2.7.4.3), encoded by 791161.5.2483_17.peg.
- AMP + GTP <=> ADP + GDP in the cytosol. Adentylate Kinase (GTP) (EC 2.7.4.10, 2.7.4.4), encoded by 791161.5.2483_17.peg.
- ATP => 3,5-cyclic AMP(1-) + Diphosphate in the cytosol. Adenylate Cyclase (EC 4.6.1.1), encoded by (CUO_RS13940 or WP_002314142.1) or (WP_002314142.1 or CUO_RS13940) or WP_002313896.1.
- Adenosine + ATP => ADP + AMP + H+ in the cytosol. Adenosine Kinase (EC 2.7.1.20, 2.7.1.74), encoded by WP_002291970.1 or CUO_RS06805.
- ADPribose + H2O => AMP + 2 H+ + alpha-D-Ribose 5-phosphate in the cytosol. ADPribose Diphosphatase (EC 3.6.1.13), encoded by WP_002334953.1 or WP_002316546.1 or CUO_RS15350 or CUO_RS08180.
- H2O + adenosine 3,5-bismonophosphate(4-) => AMP + phosphate in the cytosol. 3, 5-Bisphosphate Nucleotidase (EC 3.1.3.7, 3.1.3.97), no gene assigned.
- ATP + Cytidine => ADP + CMP + H+ in the cytosol. ATPcytidine 5-Phosphotransferase (EC 2.7.1.213, 2.7.1.48), encoded by CUO_RS14660 or udk.
- Cytidine + GTP => CMP + GDP + H+ in the cytosol. cytidine kinase (GTP) (EC 2.7.1.213, 2.7.1.48), encoded by CUO_RS14660 or udk.
- ATP + CMP <=> ADP + CDP in the cytosol. Cytidylate Kinase (CMP) (EC 2.7.4.14, 2.7.4.25), encoded by CUO_RS15980 or WP_002309595.1.
- AMP + CTP <=> ADP + CDP in the cytosol. adenylate kinase (CTP), encoded by 791161.5.2483_17.peg.
- ATP + CDP <=> ADP + CTP in the cytosol. Nucleoside-Diphosphate Kinase (ATP:CDP) (EC 2.7.4.6), encoded by CUO_RS05280 or WP_002313414.1.
- CTP + Reduced thioredoxin => dCTP + H2O + Oxidized thioredoxin in the cytosol. ribonucleoside-triphosphate reductase (CTP) (EC 1.17.4.2), encoded by CUO_RS16260.
- AMP + dCTP <=> ADP + dCDP in the cytosol. adenylate kinase (dCTP), encoded by 791161.5.2483_17.peg.
- ATP + dCMP <=> ADP + dCDP in the cytosol. Cytidylate Kinase (dCMP) (EC 2.7.4.13, 2.7.4.14, 2.7.4.25), encoded by WP_002309595.1 or CUO_RS15980.
- ATP + dCDP <=> ADP + dCTP in the cytosol. Nucleoside-Diphosphate Kinase (ATP:dCDP) (EC 2.7.4.6), encoded by CUO_RS05280 or WP_002313414.1.
- CDP + Reduced thioredoxin => dCDP + H2O + Oxidized thioredoxin in the cytosol. Ribonucleoside-Diphosphate Reductase (CDP) (EC 1.17.4.1), encoded by CUO_RS10865 and CUO_RS10860 and CUO_RS05190.
- ATP + 2-deoxyadenosine => ADP + dAMP(2-) + H+ in the cytosol. Deoxyadenosine Kinase (EC 2.7.1.145, 2.7.1.74, 2.7.1.76), encoded by (CUO_RS11710 or CUO_RS14895 or CUO_RS05330) and (WP_002309721.1 or CUO_RS11710 or WP_002293604.1 or CUO_RS05330 or WP_002312814.1 or CUO_RS14895).
- ATP + dAMP(2-) <=> ADP + dADP in the cytosol. ATP:AMP Phosphotransferase Ec:2.7.4.11, encoded by CUO_RS15605 or E6A31_RS00440.
- AMP + dATP <=> ADP + dADP in the cytosol. adenylate kinase (dATP), encoded by 791161.5.2483_17.peg.
- dATP + GMP <=> dADP + GDP in the cytosol. guanylate kinase (GMPdATP) (EC 2.7.4.8), encoded by CUO_RS04325 or WP_025477048.1 or CUO_RS12710 or WP_002310431.1.
- ATP + dADP <=> ADP + dATP in the cytosol. Nucleoside-Diphosphate Kinase (ATP:dADP) (EC 2.7.4.6), encoded by CUO_RS05280 or WP_002313414.1.
- ATP + Deoxyuridine => ADP + dUMP + H+ in the cytosol. Deoxyuridine Kinase (ATP:Deoxyuridine) (EC 2.7.1.145, 2.7.1.21), encoded by WP_002291517.1 or CUO_RS11255.
- dUMP + 5,10-Methylenetetrahydrofolate => 7,8-Dihydrofolate + dTMP in the cytosol. Thymidylate Synthase (EC 2.1.1.45), encoded by 791161.5.218_20.peg.
- ATP + dTMP => ADP + dTDP in the cytosol. DTMP Kinase (EC 2.7.4.12, 2.7.4.13, 2.7.4.9), encoded by CUO_RS16300 or WP_002292339.1.
- AMP + dTTP <=> ADP + dTDP in the cytosol. adenylate kinase (dTTP), encoded by 791161.5.2483_17.peg.
- ATP + dTDP <=> ADP + dTTP in the cytosol. Nucleoside-Diphosphate Kinase (ATP:dTDP) (EC 2.7.4.6), encoded by CUO_RS05280 or WP_002313414.1.
- ATP + dUMP <=> ADP + dUDP in the cytosol. ATP:dUMP Phosphotransferase (EC 3.2.1.18), encoded by (CUO_RS04325 or WP_025477048.1 or CUO_RS12710 or WP_002310431.1) or WP_002292339.1.
- AMP + dUTP <=> ADP + dUDP in the cytosol. adenylate kinase (dUTP), encoded by 791161.5.2483_17.peg.
- ATP + dUDP <=> ADP + dUTP in the cytosol. Nucleoside-Diphosphate Kinase (ATP:dUDP) (EC 2.7.4.6), encoded by CUO_RS05280 or WP_002313414.1.
- Deoxyuridine + phosphate <=> 2-Deoxy-D-ribose 1-phosphate + uracil in the cytosol. Deoxyuridine Phosphorylase (EC 2.4.2.1, 2.4.2.2, 2.4.2.3, 2.4.2.4), encoded by (CUO_RS15450 or CUO_RS15445) or (WP_002309849.1 or CUO_RS15405) or (WP_002309845.1 or WP_002291120.1).
- Guanosine + H2O => Guanine + D-ribose in the cytosol. Guanosine ribohydrolase (EC 3.2.2.1), encoded by WP_002320281.1.
- GTP => 3,5-cyclic GMP(1-) + Diphosphate in the cytosol. Guanylate Cyclase (EC 4.6.1.1, 4.6.1.2), encoded by WP_002313896.1.
- H2O + Inosine => Hypoxanthine + D-ribose in the cytosol. Inosine hydrolase (EC 3.2.2.8), encoded by WP_002320281.1 or WP_002291972.1.
- ATP + GDP <=> ADP + GTP in the cytosol. Nucleoside-Diphosphate Kinase (ATP:GDP) (EC 2.7.4.6), encoded by CUO_RS05280 or WP_002313414.1.
- ATP + dIDP <=> ADP + dITP(4-) in the cytosol. Nucleoside-Diphosphate Kinase (ATP:DIDP) (EC 2.7.4.6), encoded by WP_002313414.1.
- ATP + UDP <=> ADP + UTP in the cytosol. Nucleoside-Diphosphate Kinase (ATP:UDP) (EC 2.7.4.6), encoded by 791161.5.287_16.peg.
- ATP + Ammonium + UTP => ADP + CTP + 2 H+ + phosphate in the cytosol. CTP Synthase (NH3) (EC 6.3.4.2), encoded by CUO_RS16395.
- Cytidine + UTP => CMP + H+ + UDP in the cytosol. UTPcytidine 5-phosphotransferase (EC 2.7.1.48), encoded by CUO_RS14660 or udk.
- Reduced thioredoxin + UTP => dUTP + H2O + Oxidized thioredoxin in the cytosol. ribonucleoside-triphosphate reductase (UTP) (EC 1.17.4.2), encoded by CUO_RS16260.
- AMP + UTP <=> ADP + UDP in the cytosol. Uridine triphosphate:AMP phosphotransferase (EC 2.7.4.10), encoded by 791161.5.2483_17.peg.
- ATP + Nucleoside phosphate <=> ADP + Nucleoside diphosphate in the cytosol. ATP:nucleoside-phosphate phosphotransferase, encoded by WP_025477048.1 or CUO_RS04325 or WP_002310431.1 or CUO_RS12710.
- Adenosine + phosphate <=> Adenine + alpha-D-Ribose 1-phosphate in the cytosol. Purine-Nucleoside Phosphorylase (Adenosine) (EC 2.4.2.1), encoded by (CUO_RS15450 or CUO_RS15445) or (WP_002309845.1 or WP_002291120.1).
- phosphate + xanthosine <=> alpha-D-Ribose 1-phosphate + Xanthine in the cytosol. Purine-Nucleoside Phosphorylase (Xanthosine) (EC 2.4.2.-, 2.4.2.1), encoded by (CUO_RS15450 or CUO_RS15445) or (WP_002309845.1 or WP_002291120.1).
- ADP + Reduced thioredoxin => dADP + H2O + Oxidized thioredoxin in the cytosol. Ribonucleoside-Diphosphate Reductase (ADP) (EC 1.17.4.1), encoded by CUO_RS10865 and CUO_RS10860 and CUO_RS05190.
- GDP + Reduced thioredoxin => dGDP + H2O + Oxidized thioredoxin in the cytosol. Ribonucleoside-Diphosphate Reductase (GDP) (EC 1.17.4.1), encoded by CUO_RS10865 and CUO_RS05190 and CUO_RS10860.
- AMP + dGTP <=> ADP + dGDP in the cytosol. adenylate kinase (dGTP), encoded by 791161.5.2483_17.peg.
- ATP + dGMP <=> ADP + dGDP in the cytosol. Deoxyguanylate Kinase (dGMP:ATP) (EC 2.7.4.12, 2.7.4.13, 2.7.4.8), encoded by (WP_002310431.1 or CUO_RS12710 or WP_025477048.1 or CUO_RS04325) or (CUO_RS12710 or WP_002310431.1 or CUO_RS04325 or WP_025477048.1).
- ATP + dGDP <=> ADP + dGTP in the cytosol. Nucleoside-Diphosphate Kinase (ATP:dGDP) (EC 2.7.4.6), encoded by CUO_RS05280 or WP_002313414.1.
- dGTP + H2O => Deoxyguanosine + triphosphate(5-) in the cytosol. Nucleoside triphosphate tripolyhydrolase (EC 3.1.5.1), encoded by CUO_RS09560.
- ATP + Deoxyguanosine => ADP + dGMP + H+ in the cytosol. ATP:Deoxyguanosine 5-Phosphotransferase (EC 2.7.1.113), encoded by ((WP_002309721.1 or WP_002293604.1 or CUO_RS11710 or CUO_RS05330 or WP_002312814.1 or CUO_RS14895) and (CUO_RS11710 or CUO_RS05330 or CUO_RS14895)) or (CUO_RS14895 or CUO_RS05330 or CUO_RS11710).
- AMP + triphosphate(5-) <=> ADP + Diphosphate in the cytosol. adenylate kinase (Inorganic triphosphate) (EC 2.7.4.3), encoded by E6A31_RS00440 or CUO_RS15605.
- Reduced thioredoxin + UDP => dUDP + H2O + Oxidized thioredoxin in the cytosol. Ribonucleoside-Diphosphate Reductase (UDP) (EC 1.17.4.1), encoded by CUO_RS10865 and CUO_RS05190 and CUO_RS10860.
- ATP + Reduced thioredoxin => dATP + H2O + Oxidized thioredoxin in the cytosol. ribonucleoside-triphosphate reductase (ATP) (EC 1.17.4.2), encoded by CUO_RS16260.
- GTP + Reduced thioredoxin => dGTP + H2O + Oxidized thioredoxin in the cytosol. ribonucleoside-triphosphate reductase (GTP) (EC 1.17.4.2), encoded by CUO_RS16260.
- ATP + Thymidine => ADP + dTMP + H+ in the cytosol. Thymidine Kinase (ATP:Thymidine) (EC 2.7.1.145, 2.7.1.21), encoded by CUO_RS11255 or WP_002291517.1.
- ATP + UMP <=> ADP + UDP in the cytosol. UMP Kinase (EC 2.7.4.14, 2.7.4.22, 2.7.4.4), encoded by (CUO_RS15605 or E6A31_RS00440) or (WP_002310431.1 or CUO_RS12710 or WP_025477048.1 or CUO_RS04325).
- H2O + xanthosine => D-ribose + Xanthine in the cytosol. Xanthosine hydrolase (EC 3.2.2.8), encoded by WP_002320281.1.
- L-aspartate + GTP + IMP => N6-(1,2-Dicarboxyethyl)-AMP + GDP + 2 H+ + phosphate in the cytosol. Adenylosuccinate Synthase (EC 6.3.4.4), encoded by 791161.5.2395.peg.
- Cytidine + ITP(3-) => CMP + H+ + IDP(3-) in the cytosol. ITPcytidine 5-phosphotransferase (EC 2.7.4.14), encoded by WP_002309595.1 or CUO_RS15980.
- ATP + IDP(3-) <=> ADP + ITP(3-) in the cytosol. Nucleoside-Diphosphate Kinase (ATP:IDP) (EC 2.7.4.6), encoded by CUO_RS05280 or WP_002313414.1.
- ATP + GMP <=> ADP + GDP in the cytosol. Guanylate Kinase (GMP:ATP) (EC 2.7.4.8), encoded by (CUO_RS04325 or WP_025477048.1 or CUO_RS12710 or WP_002310431.1) or (CUO_RS12710 or WP_002310431.1 or CUO_RS04325 or WP_025477048.1).
- GMP + 2 H+ + NADPH => IMP + NADP+ + Ammonium in the cytosol. GMP Reductase (EC 1.7.1.7), encoded by 791161.5.536.peg.
- H2O + IMP + NAD+ => H+ + NADH + Xanthosine 5-phosphate in the cytosol. IMP Dehydrogenase (EC 1.1.1.205), encoded by 791161.5.2436_19.peg.
- ATP + L-glutamine + H2O + Xanthosine 5-phosphate => AMP + L-glutamate + GMP + 2 H+ + Diphosphate in the cytosol. GMP Synthase (EC 6.3.5.2), encoded by 791161.5.2362_17.peg.

Genes: 791161.5.2483_17.peg, E6A31_RS00440, CUO_RS15605, CUO_RS13940, WP_002314142.1, WP_002313896.1, WP_002291970.1, CUO_RS06805, WP_002334953.1, WP_002316546.1, CUO_RS15350, CUO_RS08180, 791161.5.2395.peg, CUO_RS16395, CUO_RS14660, udk, WP_002309595.1, CUO_RS15980, CUO_RS11710, CUO_RS14895, CUO_RS05330, WP_002309721.1, WP_002293604.1, WP_002312814.1, WP_002310431.1, CUO_RS12710, WP_025477048.1, CUO_RS04325, CUO_RS16300, WP_002292339.1, WP_002291517.1, CUO_RS11255, CUO_RS15450, CUO_RS15445, WP_002309849.1, CUO_RS15405, WP_002309845.1, WP_002291120.1, 791161.5.536.peg, 791161.5.2362_17.peg, WP_002320281.1, 791161.5.2436_19.peg, WP_002291972.1, CUO_RS05280, WP_002313414.1, 791161.5.287_16.peg, CUO_RS09560, CUO_RS10865, CUO_RS10860, CUO_RS05190, CUO_RS16260, 791161.5.218_20.peg